AGORA2 Streptococcus mutans TCI 278: Squalene and cholesterol synthesis
Organism: Streptococcus mutans TCI 278
7 reactions and 15 genes.

reaction | equation | compartment | EC | gene rule | PMID
FDPDPL: (2E,6E)-farnesyl-diphosphate diphosphate-lyase(alpha-farnesene-forming) | Farnesyl diphosphate <=> alpha-Farnesene + Diphosphate | cytosol | - | KC5_RS0103400 or WP_002264796.1 | -
HMGCOARxi: Hydroxymethylglutaryl CoA reductase (ir) | 2 proton + Hydroxymethylglutaryl-CoA + 2 Nicotinamide adenine dinucleotide - reduced => Coenzyme A + (R)-mevalonate + 2 Nicotinamide adenine dinucleotide | cytosol | 1.1.1.88 | KC5_RS0104120 | -
MEVK1c: Mevalonate Kinase (ATP) Cytosol | ATP + (R)-mevalonate => (R)-5-phosphonatomevalonate(3-) + ADP + proton | cytosol | - | (KC5_RS0100775 or WP_002265109.1) or (WP_002265001.1 or KC5_RS0108010) | -
PMEVKc: Phosphomevalonate Kinase, Cytosol | (R)-5-phosphonatomevalonate(3-) + ATP => (R)-5-Diphosphomevalonate + ADP | cytosol | - | KC5_RS0104100 or WP_002273171.1 | -
DPMVDc: Diphosphomevalonate Decarboxylase, Cytosol | (R)-5-Diphosphomevalonate + ATP => ADP + Carbon dioxide + Isopentenyl diphosphate + hydrogenphosphate | cytosol | - | (WP_002271087.1 or KC5_RS0104095) or WP_019318794.1 | -
IPDDI: Isopentenyl-Diphosphate D-Isomerase | Isopentenyl diphosphate <=> Dimethylallyl diphosphate | cytosol | 5.3.3.2 | KC5_RS0104105 | -
HMGCOAS: Hydroxymethylglutaryl CoA synthase | Coenzyme A + proton + Hydroxymethylglutaryl-CoA <=> Acetoacetyl-CoA + Acetyl-CoA + Water | cytosol | 2.3.3.10 | WP_002273854.1 or KC5_RS0104125 | -